One subsystem of Path2Models BMID000000140846, a genome-scale metabolic model of Zymomonas mobilis subsp. mobilis (strain NCIB 11163): 2 reactions and 2 genes.
The model assigns no subsystems; reactions are grouped by the KEGG pathway of their KEGG reaction, so a group may be only a fragment of its pathway. Arrows are two-way because the pipeline did not curate directions.

- H(+) + diphosphate(3-) + CMP-3-deoxy-D-manno-octulosonate <-> CTP(3-) + 3-deoxy-D-manno-octulosonate in the intracellular. CTP:3-deoxy-D-manno-octulosonate cytidylyltransferase (EC 2.7.7.38), encoded by Za10_1711. KEGG R03351.
- D-arabinose 5-phosphate + H2O + phosphoenolpyruvate <-> 8-phosphonato-3-deoxy-D-manno-oct-2-ulosonate(3-) + phosphate in the intracellular. phosphoenolpyruvate:D-arabinose-5-phosphate C-(1-carboxyvinyl)transferase (phosphate-hydrolysing, 2-carboxy-2-oxoethyl-forming) (EC 2.5.1.55, 4.1.2.16), encoded by Za10_1712. KEGG R03254.

Genes: Za10_1711, Za10_1712

Subsystem: Lipopolysaccharide biosynthesis